One subsystem of 428_or_mb1_mdr_rdr_dp_mb2_lib_bz_fix (JorgeAEP/JorgeEspejel_MasterThesis), a genome-scale metabolic model of an organism or community that the file does not name: 130 reactions and 132 genes.
The model file names no subsystems; reactions are grouped by the subsystem or pathway that their identifiers have in BiGG, VMH, KEGG or MetaCyc, so a group may be only a fragment of its pathway.

reaction | equation | compartment | EC | gene rule | PMID
1,3-propanediol dehydrogenase | 3-Hydroxypropanal + H+ + Nicotinamide adenine dinucleotide phosphate - reduced <-> 1,3-Propanediol + Nicotinamide adenine dinucleotide phosphate | cytosol | - | IHNGAE_01000 | -
2-dehydro-3-deoxy-D-arabinonate Aldolase | 2-dehydro-3-deoxy-D-arabinonate <-> Glycolaldehyde + Pyruvate | cytosol | - | IHNGAE_02851 or IHNGAE_03439 | -
2-dehydro-3-deoxy-6-phosphogalactonate aldolase | 2-Dehydro-3-deoxy-D-galactonate 6-phosphate <-> Glyceraldehyde 3-phosphate + Pyruvate | cytosol | 4.1.2.21, 4.1.2.55 | IHNGAE_03441 | -
Methylisocitrate lyase | Methylisocitrate <-> Pyruvate + Succinate | cytosol | 4.1.3.30 | IHNGAE_03099 | -
Propanoyl-CoA: succinate CoA-transferase | Propanoyl-CoA + Succinate -> Propionate (n-C3:0) + Succinyl-CoA | cytosol | 2.8.3.1 | IHNGAE_00544 | -
Acetate-CoA ligase (ADP-forming) | ATP + Coenzyme A + Propionate (n-C3:0) -> ADP + Phosphate + Propanoyl-CoA | cytosol | 6.2.1.13 | IHNGAE_02981 | -
2-methylcitrate synthase | H2O + Oxaloacetate + Propanoyl-CoA -> 2-Methylcitrate + Coenzyme A + H+ | cytosol | 2.3.3.5 | IHNGAE_00272 or IHNGAE_03096 | -
2-methylcitrate dehydratase | 2-Methylcitrate -> Cis-2-Methylaconitate + H2O | cytosol | 4.2.1.79 | - | -
2-methylisocitrate dehydratase | Cis-2-Methylaconitate + H2O <-> Methylisocitrate | cytosol | 4.2.1.99 | IHNGAE_01730 or IHNGAE_02029 or IHNGAE_03097 | -
Phosphate acetyltransferase | Phosphate + Propanoyl-CoA -> Coenzyme A + Propanoyl phosphate | cytosol | 2.3.1.222, 2.3.1.8 | IHNGAE_00303 | -
Propionate kinase | ADP + Propanoyl phosphate <-> ATP + Propionate (n-C3:0) | cytosol | 2.7.2.15 | IHNGAE_01144 | -
Methylmalonyl-CoA mutase | Succinyl-CoA -> (S)-Methylmalonyl-CoA | cytosol | - | IHNGAE_03059 | -
Methylmalonyl-CoA decarboxylase | H+ + (S)-Methylmalonyl-CoA -> CO2 + Propanoyl-CoA | cytosol | 4.1.1.41, 4.1.1.9 | - | -
Methylmalonyl-CoA epimerase | (R)-Methylmalonyl-CoA <-> (S)-Methylmalonyl-CoA | cytosol | 5.1.99.1 | IHNGAE_02904 or IHNGAE_02938 | -
Methylmalonyl-CoA mutase | Succinyl-CoA -> (R)-Methylmalonyl-CoA | cytosol | 5.4.99.2 | IHNGAE_03059 | -
2-dehydro-D-gluconate reductase (NADH) | 2-Dehydro-D-gluconate + H+ + Nicotinamide adenine dinucleotide - reduced -> D-Gluconate + Nicotinamide adenine dinucleotide | cytosol | - | IHNGAE_02178 | -
5-keto-D-gluconate 5-reductase | D-Gluconate + Nicotinamide adenine dinucleotide <-> 5-Dehydro-D-gluconate + H+ + Nicotinamide adenine dinucleotide - reduced | cytosol | - | IHNGAE_00645 or IHNGAE_02740 | -
5-dehydro-D-gluconate reductase | 5-Dehydro-D-gluconate + H+ + Nicotinamide adenine dinucleotide phosphate - reduced -> D-Gluconate + Nicotinamide adenine dinucleotide phosphate | cytosol | 1.1.1.69 | IHNGAE_02740 | -
Gluconokinase | ATP + D-Gluconate -> 6-Phospho-D-gluconate + ADP + H+ | cytosol | 2.7.1.12 | IHNGAE_01955 | -
Phosphogluconate phosphatase | 6-Phospho-D-gluconate + H2O -> D-Gluconate + Phosphate | cytosol | - | IHNGAE_02575 or IHNGAE_04796 | -
L-idonate 5-dehydrogenase | 5-Dehydro-D-gluconate + H+ + Nicotinamide adenine dinucleotide - reduced <-> L-Idonate + Nicotinamide adenine dinucleotide | cytosol | 1.1.1.264, 1.1.1.366 | - | -
2-dehydro-D-gluconate reductase (NADPH) | 2-Dehydro-D-gluconate + H+ + Nicotinamide adenine dinucleotide phosphate - reduced -> D-Gluconate + Nicotinamide adenine dinucleotide phosphate | cytosol | 1.1.1.215 | IHNGAE_02178 | -
2hh24dd hydratase | 2-Hydroxyhepta-2-4-dienedioate + H2O -> 2,4-Dihydroxyhept-2-enedioate | cytosol | - | IHNGAE_04710 | -
2,4-dihydroxyhept-2-ene-1,7-dioic acid aldolase | 2,4-Dihydroxyhept-2-enedioate -> Pyruvate + Succinic semialdehyde | cytosol | 4.1.2.52 | IHNGAE_04709 or (IHNGAE_01920 and IHNGAE_04709) | -
2-Inosose dehydratase | 2-Inosose -> D-2,3-Diketo 4-deoxy-epi-inositol + H2O | cytosol | 4.2.1.44 | - | -
Arabinose-5-phosphate isomerase | D-Ribulose 5-phosphate <-> D-Arabinose 5-phosphate | cytosol | 5.3.1.13 | IHNGAE_00353 | -
Alpha-amylase | 1,4-alpha-D-glucan -> Maltohexaose | cytosol | - | - | -
Maltodextrin phosphorylase (maltohexaose) | Maltohexaose + Phosphate <-> D-Glucose 1-phosphate + Maltopentaose | cytosol | 2.4.1.1 | - | -
Maltodextrin phosphorylase (maltopentaose) | Maltopentaose + Phosphate <-> D-Glucose 1-phosphate + Maltotetraose | cytosol | 2.4.1.1 | - | -
Maltodextrin phosphorylase (maltoheptaose) | Maltoheptaose + Phosphate <-> D-Glucose 1-phosphate + Maltohexaose | cytosol | 2.4.1.1 | - | -
Phosphoglucomutase | D-Glucose 1-phosphate <-> D-Glucose 6-phosphate | cytosol | 5.4.2.2, 5.4.2.5, 5.4.2.8 | IHNGAE_02575 or IHNGAE_02987 | -
Alpha,alpha-trehalose-phosphate synthase (UDP-forming) | D-Glucose 6-phosphate + UDPglucose -> H+ + Alpha,alpha'-Trehalose 6-phosphate + UDP | cytosol | 2.4.1.15 | IHNGAE_01142 | -
Trehalose-phosphatase | H2O + Alpha,alpha'-Trehalose 6-phosphate -> Phosphate + Trehalose | cytosol | 3.1.3.12 | IHNGAE_01144 | -
TREP | Phosphate + Trehalose -> D-Glucose 1-phosphate + D-Glucose | cytosol | - | - | -
Maltodextrin glucosidase (maltotetraose) | H2O + Maltotetraose -> D-Glucose + Maltotriose | cytosol | - | - | -
Maltodextrin glucosidase (maltotriose) | H2O + Maltotriose -> D-Glucose + Maltose | cytosol | 3.2.1.20 | - | -
N-acetylmuramate 6-phosphate hydrolase | N-acetylmuramate 6-phosphate + H2O -> N-Acetyl-D-glucosamine 6-phosphate + D-Lactate | cytosol | 4.2.1.126 | - | -
N-acetylglucosamine-6-phosphate deacetylase | N-Acetyl-D-glucosamine 6-phosphate + H2O -> Acetate + D-Glucosamine 6-phosphate | cytosol | 3.5.1.25 | - | -
N-acetylmannosamine 6-phosphate epimerase | N-Acetyl-D-mannosamine 6-phosphate <-> N-Acetyl-D-glucosamine 6-phosphate | cytosol | 5.1.3.9 | - | -
Alcohol dehydrogenase (methanol) | Methanol + Nicotinamide adenine dinucleotide <-> Formaldehyde + H+ + Nicotinamide adenine dinucleotide - reduced | cytosol | 1.1.1.244 | - | -
Alcohol dehydrogenase (glycerol) | D-Glyceraldehyde + H+ + Nicotinamide adenine dinucleotide - reduced <-> Glycerol + Nicotinamide adenine dinucleotide | cytosol | 1.1.1.21, 1.1.1.72 | IHNGAE_02015 or IHNGAE_02408 or IHNGAE_03254 or IHNGAE_04453 or IHNGAE_04605 | -
Glycerol kinase | ATP + Glycerol -> ADP + Glycerol 3-phosphate + H+ | cytosol | 2.7.1.30 | IHNGAE_05028 | -
Glycerol-3-phosphate dehydrogenase (NADP) | Glycerol 3-phosphate + Nicotinamide adenine dinucleotide phosphate <-> Dihydroxyacetone phosphate + H+ + Nicotinamide adenine dinucleotide phosphate - reduced | cytosol | 1.1.1.94 | IHNGAE_04360 | -
Alkaline phosphatase | Dihydroxyacetone phosphate + H2O -> Dihydroxyacetone + Phosphate | cytosol | 3.1.3.1, 3.1.3.2 | IHNGAE_02575 | -
Dihydroxyacetone phosphotransferase | Dihydroxyacetone + Phosphoenolpyruvate -> Dihydroxyacetone phosphate + Pyruvate | cytosol | 2.7.1.121 | IHNGAE_00818 or (IHNGAE_00817 and IHNGAE_00818) | -
L-fuculose 1-phosphate aldolase | L-Fuculose 1-phosphate <-> Dihydroxyacetone phosphate + L-Lactaldehyde | cytosol | 4.1.2.17 | IHNGAE_03395 | -
Lactaldehyde dehydrogenase | H2O + L-Lactaldehyde + Nicotinamide adenine dinucleotide -> 2 H+ + L-Lactate + Nicotinamide adenine dinucleotide - reduced | cytosol | 1.2.1.22 | IHNGAE_03563 or IHNGAE_04453 or IHNGAE_04605 | -
Lacaldehyde reductase (S-propane-1,2-diol forming) | H+ + L-Lactaldehyde + Nicotinamide adenine dinucleotide - reduced <-> (S)-Propane-1,2-diol + Nicotinamide adenine dinucleotide | cytosol | 1.1.1.77 | IHNGAE_02408 | -
Alcohol dehydrogenase (butanol) | Butanol + Nicotinamide adenine dinucleotide <-> Butanal + H+ + Nicotinamide adenine dinucleotide - reduced | cytosol | 1.1.1.- | IHNGAE_02408 or IHNGAE_03254 | -
Aldehyde dehydrogenase (butanal, NAD) | Butanal + H2O + Nicotinamide adenine dinucleotide -> Butyrate (n-C4:0) + 2 H+ + Nicotinamide adenine dinucleotide - reduced | cytosol | - | IHNGAE_03563 | -
Acetyl-CoA:butyrate-CoA transferase | Acetyl-CoA + Butyrate (n-C4:0) -> Acetate + Butanoyl-CoA | cytosol | 2.8.3.8 | IHNGAE_04416 | -
Aldehyde dehydrogenase (phenylacetaldehyde, NAD) | H2O + Nicotinamide adenine dinucleotide + Phenylacetaldehyde <-> 2 H+ + Nicotinamide adenine dinucleotide - reduced + Phenylacetic acid | cytosol | 1.2.1.39, 1.2.1.5 | IHNGAE_03563 or IHNGAE_04605 or IHNGAE_04725 | -
Phenylacetate-CoA ligase | ATP + Coenzyme A + Phenylacetic acid -> AMP + Phenylacetyl-CoA + Diphosphate | cytosol | 6.2.1.30 | IHNGAE_01060 or IHNGAE_04913 | -
Ring 1,2-phenylacetyl-CoA epoxidase (NADPH) | H+ + Nicotinamide adenine dinucleotide phosphate - reduced + O2 + Phenylacetyl-CoA -> H2O + Nicotinamide adenine dinucleotide phosphate + Ring 1,2-epoxyphenylacetyl-CoA | cytosol | - | (IHNGAE_04908 and IHNGAE_04909 and IHNGAE_04912) or (IHNGAE_04910 and IHNGAE_04911 and IHNGAE_04912) | -
Ring 1,2-epoxyphenylacetyl-CoA isomerase (oxepin-CoA forming) | Ring 1,2-epoxyphenylacetyl-CoA <-> 2-oxepin-2(3H)-ylideneacetyl-CoA | cytosol | - | IHNGAE_04915 | -
Oxepin-CoA hydrolase/ 3-oxo-5,6-dehydrosuberyl-CoA semialdehyde dehydrogenase (NADP+) | 2-oxepin-2(3H)-ylideneacetyl-CoA + 2 H2O + Nicotinamide adenine dinucleotide phosphate -> 3-oxo-5,6-dehydrosuberyl-CoA + 2 H+ + Nicotinamide adenine dinucleotide phosphate - reduced | cytosol | - | IHNGAE_04591 | -
3-oxo-5,6-dehydrosuberyl-CoA thiolase | 3-oxo-5,6-dehydrosuberyl-CoA + Coenzyme A -> 2,3-dehydroadipyl-CoA + Acetyl-CoA | cytosol | 2.3.1.223 | (IHNGAE_00105 and IHNGAE_04915) or (IHNGAE_04414 and IHNGAE_04915) | -
2,3-dehydroadipyl-CoA hydratase | 2,3-dehydroadipyl-CoA + H2O <-> (3S)-3-Hydroxyadipyl-CoA | cytosol | 4.2.1.17 | IHNGAE_01418 | -
Acetyl-CoA:acetoacetyl-CoA transferase | Acetoacetate + Acetyl-CoA -> Acetoacetyl-CoA + Acetate | cytosol | 2.8.3.8, 2.8.3.9 | IHNGAE_05126 | -
Acetyl-CoA:hexanoate-CoA transferase | Acetyl-CoA + Hexanoate (n-C6:0) -> Acetate + Hexanoyl-CoA (n-C6:0CoA) | cytosol | 2.8.3.8 | IHNGAE_04416 | -
Phenylacetyl-CoA thioesterase | H2O + Phenylacetyl-CoA -> Coenzyme A + H+ + Phenylacetic acid | cytosol | - | IHNGAE_04914 | -
Aldehyde dehydrogenase (propanal, NADP) | H2O + Nicotinamide adenine dinucleotide phosphate + Propanal -> 2 H+ + Nicotinamide adenine dinucleotide phosphate - reduced + Propionate (n-C3:0) | cytosol | - | IHNGAE_01000 or IHNGAE_02656 or IHNGAE_04605 | -
Allantoate amidohydrolase | Allantoate + 2 H2O + 2 H+ -> CO2 + 2 Ammonium + (-)-Ureidoglycolate | cytosol | 3.5.3.9 | IHNGAE_00514 or IHNGAE_01679 | -
Altronate hydrolase | D-Altronate -> 2-Dehydro-3-deoxy-D-gluconate + H2O | cytosol | 4.2.1.7 | IHNGAE_01922 | -
2-dehydro-3-deoxygluconokinase | 2-Dehydro-3-deoxy-D-gluconate + ATP -> 2-Dehydro-3-deoxy-D-gluconate 6-phosphate + ADP + H+ | cytosol | 2.7.1.178, 2.7.1.45 | IHNGAE_02177 or IHNGAE_04991 | -
L-ascorbate 6-phosphate lactonase | L-ascorbate-6-phosphate + H2O -> 3-keto-L-gulonate-6-phosphate + H+ | cytosol | 3.1.1.- | - | -
3-keto-L-gulonate 6-phosphate decarboxylase | 3-keto-L-gulonate-6-phosphate + H+ -> CO2 + L-Xylulose 5-phosphate | cytosol | 4.1.1.85 | - | -
L-xylulose 5-phosphate 3-epimerase | L-Xylulose 5-phosphate -> L-Ribulose 5-phosphate | cytosol | 5.-.-.-, 5.1.3.22 | - | -
L-ribulose-phosphate 4-epimerase | L-Ribulose 5-phosphate <-> D-Xylulose 5-phosphate | cytosol | 5.1.3.4 | - | -
3,5-cyclic-nucleotide phosphodiesterase | H2O + Cyclic diguanosine monophosphate -> H+ + 5-Phosphoguanylyl(3->5)guanosine | cytosol | - | IHNGAE_00380 or IHNGAE_01106 or IHNGAE_01731 or IHNGAE_01732 or IHNGAE_01900 or IHNGAE_02823 or IHNGAE_02854 or IHNGAE_03043 or IHNGAE_03051 or IHNGAE_03350 or IHNGAE_03613 or IHNGAE_03614 or IHNGAE_03893 or IHNGAE_04167 or IHNGAE_05044 | -
2-Deoxy-5-Keto-D-gluconate kinase | ATP + 2-Deoxy-5-keto-D-gluconic acid -> ADP + 2-Deoxy-5-keto-D-gluconic acid 6-phosphate + H+ | cytosol | 2.7.1.92 | IHNGAE_03651 | -
2-Deoxy-5-keto-D-gluconate 6-phosphate aldolase | 2-Deoxy-5-keto-D-gluconic acid 6-phosphate -> Dihydroxyacetone phosphate + Malonate semialdehyde | cytosol | 4.1.2.29 | - | -
Diacetylchitobiose-6-phosphate hydrolase | Diacetylchitobiose-6-phosphate + H2O -> N-Acetyl-D-glucosamine 6-phosphate + N-Acetyl-D-glucosamine | cytosol | - | - | -
2,5-diketo-D-gluconate reductase | 2,5-diketo-D-gluconate + H+ + Nicotinamide adenine dinucleotide phosphate - reduced -> 2-Dehydro-L-gulonate + Nicotinamide adenine dinucleotide phosphate | cytosol | - | IHNGAE_01307 | -
2-Dehydro-L-gulonate reductase to gluconate (NADH) | 2-Dehydro-L-gulonate + H+ + Nicotinamide adenine dinucleotide - reduced -> D-Gluconate + Nicotinamide adenine dinucleotide | cytosol | - | IHNGAE_02178 | -
2-Dehydro-L-gulonate reductase to gluconate (NADPH) | 2-Dehydro-L-gulonate + H+ + Nicotinamide adenine dinucleotide phosphate - reduced -> D-Gluconate + Nicotinamide adenine dinucleotide phosphate | cytosol | - | IHNGAE_02178 | -
2-dehydro-L-gulonate reductase (NADH) | 2-Dehydro-L-gulonate + H+ + Nicotinamide adenine dinucleotide - reduced -> L-Idonate + Nicotinamide adenine dinucleotide | cytosol | - | IHNGAE_02178 | -
2-dehydro-L-gulonate reductase (NADPH) | 2-Dehydro-L-gulonate + H+ + Nicotinamide adenine dinucleotide phosphate - reduced -> L-Idonate + Nicotinamide adenine dinucleotide phosphate | cytosol | - | IHNGAE_02178 | -
2,5-diketo-D-gluconate reductase (NADH) | 2,5-diketo-D-gluconate + H+ + Nicotinamide adenine dinucleotide - reduced -> 5-Dehydro-D-gluconate + Nicotinamide adenine dinucleotide | cytosol | - | IHNGAE_02178 | -
2,5-diketo-D-gluconate reductase (NADPH) | 2,5-diketo-D-gluconate + H+ + Nicotinamide adenine dinucleotide phosphate - reduced -> 5-Dehydro-D-gluconate + Nicotinamide adenine dinucleotide phosphate | cytosol | 1.1.1.215 | IHNGAE_02178 | -
Deoxyribokinase | ATP + Deoxyribose -> 2-Deoxy-D-ribose 5-phosphate + ADP + H+ | cytosol | 2.7.1.15 | - | -
Deoxyribose-phosphate aldolase | 2-Deoxy-D-ribose 5-phosphate -> Acetaldehyde + Glyceraldehyde 3-phosphate | cytosol | 4.1.2.4 | - | -
Aldehyde dehydrogenase (acetaldehyde, NAD) | Acetaldehyde + H2O + Nicotinamide adenine dinucleotide -> Acetate + 2 H+ + Nicotinamide adenine dinucleotide - reduced | cytosol | 1.2.1.3, 1.2.1.5 | IHNGAE_02407 or IHNGAE_03563 or IHNGAE_04453 or IHNGAE_04605 | -
Aldehyde dehydrogenase (acetaldehyde, NADP) | Acetaldehyde + H2O + Nicotinamide adenine dinucleotide phosphate -> Acetate + 2 H+ + Nicotinamide adenine dinucleotide phosphate - reduced | cytosol | 1.2.1.-, 1.2.1.4, 1.2.1.5 | IHNGAE_00350 or IHNGAE_01000 or IHNGAE_02656 or IHNGAE_03563 or IHNGAE_04603 or IHNGAE_04605 | -
Phosphopentomutase 2 (deoxyribose) | 2-Deoxy-D-ribose 1-phosphate <-> 2-Deoxy-D-ribose 5-phosphate | cytosol | 5.4.2.7 | - | -
D(-)-tartrate dehydratase | D-tartrate -> H2O + Oxaloacetate | cytosol | 4.2.1.81 | IHNGAE_04334 | -
D-fructose 1-phosphate phosphatase | D-Fructose 1-phosphate + H2O -> D-Fructose + Phosphate | cytosol | - | IHNGAE_02575 | -
Hexokinase (D-fructose:ATP) | ATP + D-Fructose -> ADP + D-Fructose 6-phosphate + H+ | cytosol | 2.7.1.1, 2.7.1.4 | IHNGAE_03680 | -
D-fructose 6-phosphate phosphatase | D-Fructose 6-phosphate + H2O -> D-Fructose + Phosphate | cytosol | - | IHNGAE_02575 | -
Mannose-6-phosphate isomerase | D-Mannose 6-phosphate <-> D-Fructose 6-phosphate | cytosol | 5.3.1.8 | IHNGAE_00720 or IHNGAE_01436 | -
Sorbitol-6-phosphate dehydrogenase | Nicotinamide adenine dinucleotide + D-Sorbitol 6-phosphate <-> D-Fructose 6-phosphate + H+ + Nicotinamide adenine dinucleotide - reduced | cytosol | 1.1.1.140 | - | -
Beta-fructofuranosidase | H2O + Sucrose 6-phosphate -> D-Fructose + D-Glucose 6-phosphate | cytosol | 3.2.1.26 | - | -
Formyl-CoA Transferase | Formyl-CoA(4-) + Oxalate <-> Formate + Oxalyl-CoA | cytosol | 2.8.3.16 | IHNGAE_00902 or IHNGAE_02356 | -
Glycerol-2-phosphate phosphatase | Glycerol 2-phosphate + H2O -> Glycerol + Phosphate | cytosol | 3.1.3.19 | IHNGAE_01913 | -
Galactarate dehydratase | D-Galactarate -> 5-Dehydro-4-deoxy-D-glucarate + H2O | cytosol | 4.2.1.42 | IHNGAE_04446 | -
Galactonate dehydratase | D-Galactonate -> 2-Dehydro-3-deoxy-D-galactonate + H2O | cytosol | 4.2.1.140, 4.2.1.6 | IHNGAE_03442 | -
2-dehydro-3-deoxygalactonokinase | 2-Dehydro-3-deoxy-D-galactonate + ATP -> 2-Dehydro-3-deoxy-D-galactonate 6-phosphate + ADP + H+ | cytosol | 2.7.1.178, 2.7.1.58 | IHNGAE_03440 | -
Gamma-glutamyl-gamma-aminobutyric acid hydrolase | Gamma-glutamyl-gamma aminobutyric acid + H2O -> 4-Aminobutanoate + L-Glutamate | cytosol | 3.5.1.94 | IHNGAE_00093 | -
Gamma glutamyl putrescine synthase | ATP + L-Glutamate + Putrescine -> ADP + Gamma-glutamyl-putrescine + H+ + Phosphate | cytosol | 6.3.1.11 | - | -
Gamma glutamyl putrescine oxidase | Gamma-glutamyl-putrescine + H2O + O2 -> Gamma-glutamyl-gamma-butyraldehyde + Hydrogen peroxide + Ammonium | cytosol | - | IHNGAE_04084 | -
Glucarate dehydratase | D-Glucarate -> 5-Dehydro-4-deoxy-D-glucarate + H2O | cytosol | 4.2.1.40 | IHNGAE_02341 | -
Galactitol-1-phosphate dehydrogenase | Galactitol 1-phosphate + Nicotinamide adenine dinucleotide <-> H+ + Nicotinamide adenine dinucleotide - reduced + D-Tagatose 6-phosphate | cytosol | 1.1.1.251 | - | -
Glucuronate isomerase (D-galacturonate) | D-Galacturonate <-> D-Tagaturonate | cytosol | 5.3.1.12 | - | -
Tagaturonate reductase | D-Altronate + Nicotinamide adenine dinucleotide <-> H+ + Nicotinamide adenine dinucleotide - reduced + D-Tagaturonate | cytosol | 1.1.1.58 | - | -
3-phosphohydroxypyruvate phosphatase | 3-Phosphohydroxypyruvate + H2O -> Hydroxypyruvate + Phosphate | cytosol | - | IHNGAE_04175 | -
Hydroxypyruvate isomerase | Hydroxypyruvate <-> 2-Hydroxy-3-oxopropanoate | cytosol | 5.3.1.22 | IHNGAE_00432 or IHNGAE_01673 | -
Tartronate semialdehyde reductase | 2-Hydroxy-3-oxopropanoate + H+ + Nicotinamide adenine dinucleotide - reduced <-> (R)-Glycerate + Nicotinamide adenine dinucleotide | cytosol | 1.1.1.60 | IHNGAE_01674 or IHNGAE_01809 or IHNGAE_04158 | -
Hydroxypyruvate reductase (NADH) | H+ + Hydroxypyruvate + Nicotinamide adenine dinucleotide - reduced -> (R)-Glycerate + Nicotinamide adenine dinucleotide | cytosol | 1.1.1.26, 1.1.1.29, 1.1.1.81 | IHNGAE_00911 or IHNGAE_02178 or IHNGAE_02806 or IHNGAE_03160 or IHNGAE_04785 | -
Hydroxypyruvate reductase (NADPH) | H+ + Hydroxypyruvate + Nicotinamide adenine dinucleotide phosphate - reduced -> (R)-Glycerate + Nicotinamide adenine dinucleotide phosphate | cytosol | 1.1.1.79, 1.1.1.81 | IHNGAE_01670 or IHNGAE_02178 or IHNGAE_03160 or IHNGAE_04785 | -
Ketoinositol reductase | 2-Inosose + H+ + Nicotinamide adenine dinucleotide phosphate - reduced -> Myo-Inositol + Nicotinamide adenine dinucleotide phosphate | cytosol | - | IHNGAE_00494 | -
B-galactosidase | H2O + Lactose -> D-Galactose + D-Glucose | periplasm | 3.2.1.108, 3.2.1.23 | - | -
Malate decarboxylating oxidoreductase (decarboxylating) | D-Malate + Nicotinamide adenine dinucleotide -> CO2 + Nicotinamide adenine dinucleotide - reduced + Pyruvate | cytosol | 1.1.1.83 | IHNGAE_01928 or IHNGAE_03383 | -
3-Methylbutanoyl-CoA:(acceptor) 2,3-oxidoreductase | Flavin adenine dinucleotide oxidized + Isovaleryl-CoA <-> Flavin adenine dinucleotide reduced + 3-Methylbut-2-enoyl-CoA | cytosol | 1.3.8.4, 1.3.8.7, 1.3.99.10 | IHNGAE_04811 | -
2-oxopent-4-enoate hydratase | H2O + 2-Oxopent-4-enoate -> 4-Hydroxy-2-oxopentanoate | cytosol | 4.2.1.80 | IHNGAE_03253 or IHNGAE_04710 | -
4-hydroxy-2-oxopentanoate aldolase | 4-Hydroxy-2-oxopentanoate -> Acetaldehyde + Pyruvate | cytosol | 4.1.2.n4, 4.1.3.39 | - | -
Phosphoglycolate phosphatase | 2-Phosphoglycolate + H2O -> Glycolate + Phosphate | cytosol | 3.1.3.18 | IHNGAE_00398 or IHNGAE_02642 or IHNGAE_04055 or IHNGAE_05063 | -
Glycolate oxidase | Glycolate + Ubiquinone-8 -> Glyoxylate + Ubiquinol-8 | cytosol | - | IHNGAE_00689 and IHNGAE_00691 and IHNGAE_00963 | -
Glycolate oxidase | Glycolate + Menaquinone 8 -> Glyoxylate + Menaquinol 8 | cytosol | - | IHNGAE_01565 or (IHNGAE_00689 and IHNGAE_00691 and IHNGAE_00963) | -
Glycolate oxidase | 2-Demethylmenaquinone 8 + Glycolate -> 2-Demethylmenaquinol 8 + Glyoxylate | cytosol | - | IHNGAE_00689 and IHNGAE_00691 and IHNGAE_00963 | -
Phosphomannomutase | D-Mannose 1-phosphate <-> D-Mannose 6-phosphate | cytosol | 5.4.2.8 | IHNGAE_02987 | -
Phosphopentomutase | Alpha-D-Ribose 1-phosphate <-> Alpha-D-Ribose 5-phosphate | cytosol | 5.4.2.2, 5.4.2.7 | IHNGAE_02987 | -
Ribose 5-phosphate phosphatase | H2O + Alpha-D-Ribose 5-phosphate -> Phosphate + D-Ribose | cytosol | - | IHNGAE_02575 | -
Ribokinase | ATP + D-Ribose -> ADP + H+ + Alpha-D-Ribose 5-phosphate | cytosol | 2.7.1.15 | IHNGAE_01162 | -
Sucrose hydrolyzing enzyme | H2O + Sucrose -> D-Fructose + D-Glucose | cytosol | 2.4.1.10, 2.4.1.4, 2.4.1.9, 3.2.1.10, 3.2.1.20, 3.2.1.26, 3.2.1.48 | - | -
Taurine dioxygenase | 2-Oxoglutarate + O2 + Taurine -> Aminoacetaldehyde + CO2 + H+ + Sulfite + Succinate | cytosol | 1.14.11.17 | IHNGAE_01137 | -
Tricarballylate oxidase | Ubiquinone-8 + Tricarballylate -> Cis-Aconitate + Ubiquinol-8 | cytosol | - | IHNGAE_00277 and IHNGAE_00278 | -
UDPglucose 4-epimerase | UDPglucose <-> UDPgalactose | cytosol | 5.1.3.2 | IHNGAE_01219 or IHNGAE_01881 or IHNGAE_04289 | -
Acyl-CoA dehydrogenase (pentanoyl-CoA) | Flavin adenine dinucleotide oxidized + Pentanoyl-CoA <-> Flavin adenine dinucleotide reduced + Pent-2-enoyl-CoA | cytosol | - | IHNGAE_00557 or IHNGAE_01244 or IHNGAE_03281 or IHNGAE_04804 | -
Xylulokinase | ATP + D-Xylulose -> ADP + H+ + D-Xylulose 5-phosphate | cytosol | 2.7.1.17 | IHNGAE_03681 | -
L-xylulokinase | ATP + L-Xylulose -> ADP + H+ + L-Xylulose 5-phosphate | cytosol | 2.7.1.53 | IHNGAE_02818 | -

Genes: IHNGAE_01000, IHNGAE_02851, IHNGAE_03439, IHNGAE_02178, IHNGAE_04710, IHNGAE_02740, IHNGAE_00645, IHNGAE_00353, IHNGAE_05126, IHNGAE_02981, IHNGAE_02015, IHNGAE_02408, IHNGAE_03254, IHNGAE_04453, IHNGAE_04605, IHNGAE_03563, IHNGAE_04725, IHNGAE_02407, IHNGAE_00350, IHNGAE_02656, IHNGAE_04603, IHNGAE_02575, IHNGAE_00514, IHNGAE_01679, IHNGAE_01922, IHNGAE_04416, IHNGAE_00380, IHNGAE_01106, IHNGAE_01731, IHNGAE_01732, IHNGAE_01900, IHNGAE_02823, IHNGAE_02854, IHNGAE_03043, IHNGAE_03051, IHNGAE_03350, IHNGAE_03613, IHNGAE_03614, IHNGAE_03893, IHNGAE_04167, IHNGAE_05044, IHNGAE_03651, IHNGAE_03440, IHNGAE_02177, IHNGAE_04991, IHNGAE_03441, IHNGAE_01418, IHNGAE_00818, IHNGAE_00817, IHNGAE_04709, IHNGAE_01920, IHNGAE_01307, IHNGAE_04334, IHNGAE_03395, IHNGAE_00902, IHNGAE_02356, IHNGAE_01913, IHNGAE_04360, IHNGAE_04446, IHNGAE_03442, IHNGAE_00093, IHNGAE_04084, IHNGAE_02341, IHNGAE_00689, IHNGAE_00691, IHNGAE_00963, IHNGAE_01565, IHNGAE_05028, IHNGAE_01955, IHNGAE_04796, IHNGAE_03680, IHNGAE_00432, IHNGAE_01673, IHNGAE_04175, IHNGAE_00911, IHNGAE_02806, IHNGAE_03160, IHNGAE_04785, IHNGAE_01670, IHNGAE_00494, IHNGAE_01928, IHNGAE_03383, IHNGAE_00720, IHNGAE_01436, IHNGAE_04811, IHNGAE_03099, IHNGAE_00272, IHNGAE_03096, IHNGAE_01730, IHNGAE_02029, IHNGAE_03097, IHNGAE_02904, IHNGAE_02938, IHNGAE_03059, IHNGAE_03253, IHNGAE_04591, IHNGAE_00105, IHNGAE_04915, IHNGAE_04414, IHNGAE_04908, IHNGAE_04909, IHNGAE_04912, IHNGAE_04910, IHNGAE_04911, IHNGAE_01060, IHNGAE_04913, IHNGAE_04914, IHNGAE_00398, IHNGAE_02642, IHNGAE_04055, IHNGAE_05063, IHNGAE_02987, IHNGAE_01144, IHNGAE_00544, IHNGAE_00303, IHNGAE_01162, IHNGAE_01137, IHNGAE_00277, IHNGAE_00278, IHNGAE_01142, IHNGAE_01674, IHNGAE_01809, IHNGAE_04158, IHNGAE_01219, IHNGAE_01881, IHNGAE_04289, IHNGAE_00557, IHNGAE_01244, IHNGAE_03281, IHNGAE_04804, IHNGAE_03681, IHNGAE_02818

Subsystem: Alternate Carbon Metabolism